# Cardiolipin Biosynthesis CL(12:0/a-15:0/21:0/23:0) (SMP0192191)

Organism: Homo sapiens
Category: Metabolite Pathway / Metabolic

## Description
Cardiolipin (CL) is an important component of the inner mitochondrial membrane where it constitutes about 20% of the total lipid composition. It is essential for the optimal function of numerous enzymes that are involved in mitochondrial energy metabolism (Wikipedia). Cardiolipin biosynthesis occurs mainly in the mitochondria, but there also exists an alternative synthesis route for CDP-diacylglycerol that takes place in the endoplasmic reticulum. This second route may supplement this pathway. All membrane-localized enzymes are coloured dark green in the image. First, dihydroxyacetone phosphate (or glycerone phosphate) from glycolysis is used by the cytosolic enzyme glycerol-3-phosphate dehydrogenase [NAD(+)] to synthesize sn-glycerol 3-phosphate. Second, the mitochondrial outer membrane enzyme glycerol-3-phosphate acyltransferase esterifies an acyl-group to the sn-1 position of sn-glycerol 3-phosphate to form 1-acyl-sn-glycerol 3-phosphate (lysophosphatidic acid or LPA). Third, the enzyme 1-acyl-sn-glycerol-3-phosphate acyltransferase converts LPA into phosphatidic acid (PA or 1,2-diacyl-sn-glycerol 3-phosphate) by esterifying an acyl-group to the sn-2 position of the glycerol backbone. PA is then transferred to the inner mitochondrial membrane to continue cardiolipin synthesis. Fourth, magnesium-dependent phosphatidate cytidylyltransferase catalyzes the conversion of PA into CDP-diacylglycerol. Fifth, CDP-diacylglycerol--glycerol-3-phosphate 3-phosphatidyltransferase synthesizes phosphatidylglycerophosphate (PGP). Sixth, phosphatidylglycerophosphatase and protein-tyrosine phosphatase dephosphorylates PGP to form phosphatidylglycerol (PG). Last, cardiolipin synthase catalyzes the synthesis of cardiolipin by transferring a phosphatidyl group from a second CDP-diacylglycerol to PG. It requires a divalent metal cation cofactor.

## References
PMID 16678169, PMID 21173190, PMID 22409430, PMID 18238778, PMID 16460752, PMID 24549054, PMID 7772607, PMID 14702039, PMID 17974005